Lactobacillus oris F0423 (Tjmoutinho/Lactobacillus): Geraniol degradation
Organism: Limosilactobacillus oris F0423
5 reactions and 3 genes.
The model file names no subsystems; reactions are grouped by the subsystem or pathway that their identifiers have in BiGG, VMH, KEGG or MetaCyc, so a group may be only a fragment of its pathway.

1. rxn07875, EC 1.2.1.-, 1.2.1.86
   H2O + NAD + Geranial <-> NADH + 2 H+ + Geranic acid  (cytosol)
   Genes: 944562_._4_._peg_._1234

2. 3-hydroxy-3-(4-methylpent-3-en-1-yl)glutaryl-CoA acetate-lyase (7-methyl-3-oxooct-6-enoyl-CoA-forming), EC 4.1.3.26, 4.1.3.4
   3-Hydroxy-3-(4-methylpent-3-en-1-yl)glutaryl-CoA <-> Acetate + 7-Methyl-3-oxo-6-octenoyl-CoA  (cytosol)
   Genes: 944562_._4_._peg_._937

3. rxn07876, EC 1.2.1.-
   H2O + NAD + (R)-(+)-Citronellal <-> NADH + 2 H+ + Citronellate  (cytosol)
   Genes: 944562_._4_._peg_._1234

4. rxn07885, EC 1.2.1.-
   H2O + NAD + (S)-(-)-Citronellal <-> NADH + 2 H+ + Citronellate  (cytosol)
   Genes: 944562_._4_._peg_._1234

5. 3-hydroxy-5-methylhex-4-enoyl-CoA:NAD+ oxidoreductase, EC 1.1.1.35
   NAD + 3-Hydroxy-5-methylhex-4-enoyl-CoA <-> NADH + H+ + 5-Methyl-3-oxo-4-hexenoyl-CoA  (cytosol)
   Genes: 944562_._4_._peg_._1673